filtered-Reactions.tbl (DriesClose/Validation-PaRMMoSaHN): NAD/NADP-NADH/NADPH cytosolic interconversion (yeast)
Organism: an organism or community that the file does not name
17 reactions and 3 genes.

1. ATP:NAD+ 2'-phosphotransferase, EC 2.7.1.23
   ATP + NAD => H+ + ADP + NADP  (cytosol)
   Genes: EABAIN_02040
   KEGG R00104; MetaNetX MNXR101882

2. ATP:NADH 2'-phosphotransferase, EC 2.7.1.86, 2.7.1.96
   ATP + NADH => H+ + ADP + NADPH  (cytosol)
   Genes: EABAIN_02040
   KEGG R00105; MetaNetX MNXR106390

3. Isocitrate:NADP+ oxidoreductase (decarboxylating), EC 1.1.1.42
   NADP + Isocitrate => CO2 + 2-Oxoglutarate + NADPH  (cytosol)
   Genes: EABAIN_03355
   KEGG R00267; MetaNetX MNXR100781

4. D-glucose-6-phosphate:NADP+ 1-oxidoreductase, EC 1.1.1.49
   NADP + D-glucose-6-phosphate <=> H+ + NADPH + 6-phospho-D-glucono-1-5-lactone  (cytosol)
   Genes: EABAIN_12195
   KEGG R00835; MetaNetX MNXR99907

5. beta-D-Glucose-6-phosphate:NADP+ 1-oxoreductase, EC 1.1.1.49
   NADP + beta-D-Glucose 6-phosphate <=> H+ + NADPH + 6-phospho-D-glucono-1-5-lactone  (cytosol)
   Genes: EABAIN_12195
   KEGG R02736; MetaNetX MNXR99903

6. D-glucose-6-phosphate:NADP+ 1-oxidoreductase, EC 1.1.1.49
   NADP + 6-O-phosphonato-alpha-D-glucopyranose <=> H+ + NADPH + 6-phospho-D-glucono-1-5-lactone  (cytosol)
   Genes: EABAIN_12195

7. Isocitrate:NADP+ oxidoreductase (decarboxylating), EC 1.1.1.42
   NADP + Isocitrate <=> H+ + NADPH + Oxalosuccinate  (cytosol)
   Genes: EABAIN_03355
   KEGG R01899; MetaNetX MNXR105340

8. oxalosuccinate carboxy-lyase (2-oxoglutarate-forming), EC 1.1.1.42
   H+ + Oxalosuccinate => CO2 + 2-Oxoglutarate  (cytosol)
   Genes: EABAIN_03355
   KEGG R00268; MetaNetX MNXR105305

9. Isocitrate:NADP+ oxidoreductase, EC 1.1.1.42
   NADP + D-threo-Isocitric acid <=> H+ + NADPH + Oxalosuccinate  (cytosol)
   Genes: EABAIN_03355

10. Isocitrate:NADP+ oxidoreductase, EC 1.1.1.42
   NADP + D-erythro-Isocitric acid <=> H+ + NADPH + Oxalosuccinate  (cytosol)
   Genes: EABAIN_03355

11. NAD kinase (GTP), EC 2.7.1.23
   NAD + GTP => H+ + NADP + GDP  (cytosol)
   Genes: EABAIN_02040

12. NAD kinase (dATP), EC 2.7.1.23
   NAD + dATP => H+ + NADP + dADP  (cytosol)
   Genes: EABAIN_02040

13. NAD kinase (dGTP), EC 2.7.1.23
   NAD + dGTP => H+ + NADP + dGDP  (cytosol)
   Genes: EABAIN_02040

14. NAD kinase (dCTP), EC 2.7.1.23
   NAD + dCTP => H+ + NADP + dCDP  (cytosol)
   Genes: EABAIN_02040

15. NAD kinase (dTTP), EC 2.7.1.23
   NAD + TTP => H+ + NADP + dTDP  (cytosol)
   Genes: EABAIN_02040

16. Isocitrate:NADP+ oxidoreductase (decarboxylating), EC 1.1.1.42
   NADP + D-threo-Isocitric acid => CO2 + 2-Oxoglutarate + NADPH  (cytosol)
   Genes: EABAIN_03355

17. Isocitrate:NADP+ oxidoreductase (decarboxylating), EC 1.1.1.42
   NADP + D-erythro-Isocitric acid => CO2 + 2-Oxoglutarate + NADPH  (cytosol)
   Genes: EABAIN_03355

Genes: EABAIN_02040, EABAIN_03355, EABAIN_12195